nitrite-dependent anaerobic methane oxidation in Hyphomicrobium nitrativorans
Subsystem of Hyphomicrobium-nitrativorans (paromita98/RECONSTRUCTION-OF-GENOME-SCALE-METABOLIC-MODEL), a genome-scale metabolic model of Hyphomicrobium nitrativorans. It holds 4 reactions and 1 gene.

- 2 H+ [cytosol] + Cytochrome c2+ [cytosol] + Nitrite [extracellular space] => Cytochrome c3+ [cytosol] + H2O [extracellular space] + NO [extracellular space]. nitric-oxide:ferricytochrome-c oxidoreductase (EC 1.7.2.1, 1.9.3.2), encoded by NC_022997_1_2719351_2720475.
- 2 H+ + Nitrite + Ferrocytochrome c2 => H2O + Ferricytochrome c2 + NO in the cytosol. nitric-oxide:ferricytochrome-c2 oxidoreductase (EC 1.7.2.1, 1.9.3.2), encoded by NC_022997_1_2719351_2720475.
- 2 H+ + Nitrite + Reduced azurin => H2O + NO + Oxidized azurin in the cytosol. nitric-oxide:oxidized azurin oxidoreductase (EC 1.7.2.1, 1.9.3.2), encoded by NC_022997_1_2719351_2720475.
- 2 H+ + Cytochrome c2+ + Nitrite => H2O + Cytochrome c3+ + NO in the cytosol. Nitrite reductase (NO forming) (EC 1.7.2.1, 1.9.3.2), encoded by NC_022997_1_2719351_2720475.